Lactobacillus reuteri strain I49 (Tjmoutinho/Lactobacillus): Glycerolipid metabolism
Organism: Limosilactobacillus reuteri
4 reactions and 7 genes.
The model file names no subsystems; reactions are grouped by the subsystem or pathway that their identifiers have in BiGG, VMH, KEGG or MetaCyc, so a group may be only a fragment of its pathway.

reaction | equation | compartment | EC | gene rule | PMID
rxn00762_c: glycerol:NAD+ 2-oxidoreductase | NAD + Glycerol ⇌ NADH + H+ + Glycerone | cytosol | 1.1.1.6 | 1598_._258_._peg_._1480 or 1598_._258_._peg_._1480 | -
rxn00615_c: ATP:glycerol 3-phosphotransferase | ATP + Glycerol ⇌ ADP + H+ + Glycerol-3-phosphate | cytosol | 2.7.1.30 | 1598_._258_._peg_._753 | -
rxn00763_c: Glycerol:NAD+ oxidoreductase | NAD + Glycerol ⇌ NADH + H+ + D-Glyceraldehyde | cytosol | 1.1.1.-, 1.1.1.1, 1.1.1.21 | 1598_._258_._peg_._1136 or 1598_._258_._peg_._1174 or 1598_._258_._peg_._1248 or 1598_._258_._peg_._15 | -
rxn02235_c: propane-1,3-diol:NAD+ 1-oxidoreductase | NAD + 1,3-Propanediol ⇌ NADH + H+ + 3-Hydroxypropanal | cytosol | 1.1.1.202 | 1598_._258_._peg_._1641 or 1598_._258_._peg_._1641 | -